# Microbial metabolism in diverse environments - Mucilaginibacter jinjuensis (part 1 of 2)
KEGG pathway mjj01120
Organism: Mucilaginibacter jinjuensis (Prokaryotes > Bacteria > Bacteroidota > Mucilaginibacter)
Projected from a reference pathway through KEGG orthologs, so not all of it need apply to this organism.
Class: Pathway map

Pentose phosphate pathway (Pentose phosphate cycle) (module M00004, complete in this genome):
Step 1: beta-D-Glucose 6-phosphate <=> D-Glucono-1,5-lactone 6-phosphate. beta-D-Glucose 6-phosphate + NADP+ <=> D-Glucono-1,5-lactone 6-phosphate + NADPH + H+ (R02736, EC 1.1.1.363, 1.1.1.49). Catalysed by glucose-6-phosphate 1-dehydrogenase: zwf (PQO05_12725). Alternatively: beta-D-Glucose 6-phosphate + NAD+ <=> D-Glucono-1,5-lactone 6-phosphate + NADH + H+ (R10907, EC 1.1.1.363). Catalysed by glucose-6-phosphate 1-dehydrogenase: zwf.
Step 2: D-Glucono-1,5-lactone 6-phosphate <=> 6-Phospho-D-gluconate. D-Glucono-1,5-lactone 6-phosphate + H2O <=> 6-Phospho-D-gluconate (R02035, EC 3.1.1.31). Catalysed by 6-phosphogluconolactonase: pgl (PQO05_12730); 6-phosphogluconolactonase: PQO05_24050.
Step 3: 6-Phospho-D-gluconate <=> D-Ribulose 5-phosphate. 6-Phospho-D-gluconate + NADP+ <=> D-Ribulose 5-phosphate + CO2 + NADPH + H+ (R01528, EC 1.1.1.44). Catalysed by 6-phosphogluconate dehydrogenase: gndA (PQO05_12720). Alternatively: 6-Phospho-D-gluconate + NAD+ <=> D-Ribulose 5-phosphate + CO2 + NADH + H+ (R10221, EC 1.1.1.343). Catalysed by 6-phosphogluconate dehydrogenase: gndA.
Step 4: D-Ribulose 5-phosphate <=> D-Xylulose 5-phosphate (R01529, EC 5.1.3.1). Catalysed by ribulose-phosphate 3-epimerase: rpe (PQO05_16350).
Step 5: From the product of step 3: D-Ribulose 5-phosphate <=> D-Ribose 5-phosphate. D-Ribose 5-phosphate <=> D-Ribulose 5-phosphate (R01056, EC 5.3.1.6). Catalysed by ribose 5-phosphate isomerase A: rpiA (PQO05_08045); ribose 5-phosphate isomerase B: PQO05_12705, rpiB (PQO05_25735).
Step 6: D-Ribose 5-phosphate + D-Xylulose 5-phosphate <=> Sedoheptulose 7-phosphate + D-Glyceraldehyde 3-phosphate. Sedoheptulose 7-phosphate + D-Glyceraldehyde 3-phosphate <=> D-Ribose 5-phosphate + D-Xylulose 5-phosphate (R01641, EC 2.2.1.1). Catalysed by transketolase: PQO05_08240, PQO05_08245, tkt (PQO05_12700), PQO05_18000, PQO05_18005.
Step 7: Sedoheptulose 7-phosphate + D-Glyceraldehyde 3-phosphate <=> D-Erythrose 4-phosphate + D-Fructose 6-phosphate (R08575, EC 2.2.1.2). Catalysed by transaldolase: tal (PQO05_12710), fsa (PQO05_13840).
Step 8: D-Erythrose 4-phosphate + D-Xylulose 5-phosphate <=> D-Fructose 6-phosphate + D-Glyceraldehyde 3-phosphate. D-Fructose 6-phosphate + D-Glyceraldehyde 3-phosphate <=> D-Erythrose 4-phosphate + D-Xylulose 5-phosphate (R01067, EC 2.2.1.1). Catalysed by transketolase: PQO05_08240, PQO05_08245, tkt, PQO05_18000, PQO05_18005.
Step 9: D-Fructose 6-phosphate <=> alpha-D-Glucose 6-phosphate. alpha-D-Glucose 6-phosphate <=> D-Fructose 6-phosphate (R13199, EC 5.3.1.9). Catalysed by glucose-6-phosphate isomerase: pgi (PQO05_02970).
Step 10: alpha-D-Glucose 6-phosphate <=> beta-D-Glucose 6-phosphate (R02739, EC 5.3.1.9). Catalysed by glucose-6-phosphate isomerase: pgi.

Assimilatory sulfate reduction, sulfate => H2S (module M00176, complete in this genome):
Step 1: Sulfate <=> Adenylyl sulfate. ATP + Sulfate <=> Diphosphate + Adenylyl sulfate (R00529, EC 2.7.7.4). Catalysed by sulfate adenylyltransferase subunit 1: PQO05_11410; sulfate adenylyltransferase subunit 2: cysD (PQO05_11415).
Step 2: Adenylyl sulfate <=> 3'-Phosphoadenylyl sulfate. ATP + Adenylyl sulfate <=> ADP + 3'-Phosphoadenylyl sulfate (R00509, EC 2.7.1.25). Catalysed by adenylylsulfate kinase: cysC (PQO05_24420).
Step 3: 3'-Phosphoadenylyl sulfate <=> Sulfite. Thioredoxin + 3'-Phosphoadenylyl sulfate <=> Thioredoxin disulfide + Sulfite + Adenosine 3',5'-bisphosphate (R02021, EC 1.8.4.8). Catalysed by phosphoadenosine phosphosulfate reductase: PQO05_11420.
Step 4: Sulfite <=> Hydrogen sulfide. Hydrogen sulfide + 6 Oxidized ferredoxin + 3 H2O <=> Sulfite + 6 Reduced ferredoxin + 6 H+ (R00859, EC 1.8.7.1). Catalysed by sulfite reductase (ferredoxin): PQO05_11435.

Phosphate acetyltransferase-acetate kinase pathway, acetyl-CoA => acetate (module M00579, complete in this genome):
Step 1: Acetyl-CoA <=> Acetyl phosphate. Acetyl-CoA + Orthophosphate <=> CoA + Acetyl phosphate (R00230, EC 2.3.1.8). Catalysed by phosphate acetyltransferase: pta (PQO05_11875).
Step 2: Acetyl phosphate <=> Acetate. ATP + Acetate <=> ADP + Acetyl phosphate (R00315, EC 2.7.2.1). Catalysed by acetate kinase: PQO05_11870.

Reductive pentose phosphate cycle (Calvin cycle) (module M00165, partly present):
Step 1: CO2 + D-Ribulose 1,5-bisphosphate <=> 3-Phospho-D-glycerate. Reaction R00024. No gene is listed for this step.
Step 2: 3-Phospho-D-glycerate <=> 3-Phospho-D-glyceroyl phosphate. ATP + 3-Phospho-D-glycerate <=> ADP + 3-Phospho-D-glyceroyl phosphate (R01512, EC 2.7.2.3). Catalysed by phosphoglycerate kinase: PQO05_21465.
Step 3: 3-Phospho-D-glyceroyl phosphate <=> D-Glyceraldehyde 3-phosphate. D-Glyceraldehyde 3-phosphate + Orthophosphate + NAD+ <=> 3-Phospho-D-glyceroyl phosphate + NADH + H+ (R01061, EC 1.2.1.12). Catalysed by glyceraldehyde 3-phosphate dehydrogenase (phosphorylating): gap (PQO05_16440), gap (PQO05_20765), gap (PQO05_21475).
Step 4: D-Glyceraldehyde 3-phosphate <=> Glycerone phosphate (R01015, EC 5.3.1.1). Catalysed by triosephosphate isomerase (TIM): tpiA (PQO05_19090).
Step 5: D-Glyceraldehyde 3-phosphate + Glycerone phosphate <=> D-Fructose 1,6-bisphosphate. D-Fructose 1,6-bisphosphate <=> Glycerone phosphate + D-Glyceraldehyde 3-phosphate (R01068, EC 4.1.2.13). Catalysed by fructose-bisphosphate aldolase, class II: fbaA (PQO05_09305); fructose-bisphosphate aldolase, class I: PQO05_21205.
Step 6: D-Fructose 1,6-bisphosphate <=> D-Fructose 6-phosphate. D-Fructose 1,6-bisphosphate + H2O <=> D-Fructose 6-phosphate + Orthophosphate (R00762, EC 3.1.3.11). Catalysed by fructose-1,6-bisphosphatase I: fbp (PQO05_09065), fbp (PQO05_17295).
Step 7: D-Fructose 6-phosphate + D-Glyceraldehyde 3-phosphate <=> D-Erythrose 4-phosphate + D-Xylulose 5-phosphate. Reaction R01067 (PQO05_08240, PQO05_08245, tkt, PQO05_18000, PQO05_18005), as in step 8 of module M00004.
Step 8: D-Erythrose 4-phosphate + Glycerone phosphate <=> Sedoheptulose 1,7-bisphosphate. Sedoheptulose 1,7-bisphosphate <=> Glycerone phosphate + D-Erythrose 4-phosphate (R01829, EC 4.1.2.13). Catalysed by fructose-bisphosphate aldolase, class II: fbaA; fructose-bisphosphate aldolase, class I: PQO05_21205.
Step 9: From the product of step 7: D-Erythrose 4-phosphate + D-Fructose 6-phosphate <=> Sedoheptulose 7-phosphate + D-Glyceraldehyde 3-phosphate. Reaction R08575 (tal, fsa), as in step 7 of module M00004.
Step 10: From the product of step 8: Sedoheptulose 1,7-bisphosphate <=> Sedoheptulose 7-phosphate. Reaction R01845. No gene is listed for this step.
Step 11: Sedoheptulose 7-phosphate + D-Glyceraldehyde 3-phosphate <=> D-Ribose 5-phosphate + D-Xylulose 5-phosphate. Reaction R01641 (PQO05_08240, PQO05_08245, tkt, PQO05_18000, PQO05_18005), as in step 6 of module M00004.
Step 12: D-Ribose 5-phosphate <=> D-Ribulose 5-phosphate. Reaction R01056 (rpiA, PQO05_12705, rpiB), as in step 5 of module M00004.
Step 13: From the product of step 11: D-Xylulose 5-phosphate <=> D-Ribulose 5-phosphate. Reaction R01529 (rpe), as in step 4 of module M00004.
Step 14: D-Ribulose 5-phosphate <=> D-Ribulose 1,5-bisphosphate. Reaction R01523. No gene is listed for this step.

Further reactions:
* Acetyl-CoA <=> Malonyl-CoA. ATP + Acetyl-CoA + HCO3- <=> ADP + Orthophosphate + Malonyl-CoA (R00742, EC 6.4.1.2). Catalysed by acetyl-CoA carboxylase, biotin carboxylase subunit: accC (PQO05_18805), accC (PQO05_25745); acetyl-CoA carboxylase carboxyl transferase subunit alpha: PQO05_03425; acetyl-CoA carboxylase carboxyl transferase subunit beta: accD (PQO05_09300); acetyl-CoA carboxylase biotin carboxyl carrier protein: accB (PQO05_25750).
* Propanoyl-CoA <=> (S)-Methylmalonyl-CoA. ATP + Propanoyl-CoA + HCO3- <=> ADP + Orthophosphate + (S)-Methylmalonyl-CoA (R01859, EC 6.4.1.3). Catalysed by propionyl-CoA carboxylase beta subunit: PQO05_03770.
* (S)-Methylmalonyl-CoA <=> (R)-Methylmalonyl-CoA. (R)-Methylmalonyl-CoA <=> (S)-Methylmalonyl-CoA (R02765, EC 5.1.99.1). Catalysed by methylmalonyl-CoA/ethylmalonyl-CoA epimerase: mce (PQO05_19105).
* (R)-Methylmalonyl-CoA <=> Succinyl-CoA (R00833, EC 5.4.99.2). Catalysed by methylmalonyl-CoA mutase, N-terminal domain: PQO05_23350; methylmalonyl-CoA mutase, C-terminal domain: PQO05_00140.
* Succinate <=> Fumarate. Quinone + Succinate <=> Hydroquinone + Fumarate (R02164, EC 1.3.5.1). Catalysed by succinate dehydrogenase flavoprotein subunit: PQO05_12770, PQO05_25640; succinate dehydrogenase iron-sulfur subunit: PQO05_12775, PQO05_25645.
* Fumarate <=> (S)-Malate. (S)-Malate <=> Fumarate + H2O (R01082, EC 4.2.1.2). Catalysed by fumarate hydratase, class II: fumC (PQO05_00250).
* (S)-3-Hydroxybutanoyl-CoA <=> Acetoacetyl-CoA. (S)-3-Hydroxybutanoyl-CoA + NAD+ <=> Acetoacetyl-CoA + NADH + H+ (R01975, EC 1.1.1.35). Catalysed by 3-hydroxyacyl-CoA dehydrogenase: PQO05_16620.
* Acetoacetyl-CoA <=> Acetyl-CoA. 2 Acetyl-CoA <=> CoA + Acetoacetyl-CoA (R00238, EC 2.3.1.16, 2.3.1.9). Catalysed by acetyl-CoA C-acetyltransferase: PQO05_12115; acetyl-CoA acyltransferase: PQO05_16625.
* Catechol <=> 2-Hydroxymuconate semialdehyde. Catechol + Oxygen <=> 2-Hydroxymuconate semialdehyde (R00816, EC 1.13.11.2). Catalysed by catechol 2,3-dioxygenase: PQO05_08275.
* 4-Methylcatechol <=> 2-Hydroxy-5-methyl-cis,cis-muconic semialdehyde. 4-Methylcatechol + Oxygen <=> 2-Hydroxy-5-methyl-cis,cis-muconic semialdehyde (R05295, EC 1.13.11.2). Catalysed by catechol 2,3-dioxygenase: PQO05_08275.
* Succinate <=> Succinyl-CoA. ATP + Succinate + CoA <=> ADP + Orthophosphate + Succinyl-CoA (R00405, EC 6.2.1.5). Catalysed by succinyl-CoA synthetase alpha subunit: sucD (PQO05_03890); succinyl-CoA synthetase beta subunit: sucC (PQO05_17420).
* 2-Oxoglutarate <=> Isocitrate. Isocitrate + NADP+ <=> 2-Oxoglutarate + CO2 + NADPH + H+ (R00267, EC 1.1.1.42). Catalysed by isocitrate dehydrogenase: PQO05_06435.
* Isocitrate <=> cis-Aconitate. Isocitrate <=> cis-Aconitate + H2O (R01900, EC 4.2.1.3). Catalysed by aconitate hydratase A / 2-methylisocitrate dehydratase: PQO05_22590.
* cis-Aconitate <=> Citrate. Citrate <=> cis-Aconitate + H2O (R01325, EC 4.2.1.3). Catalysed by aconitate hydratase A / 2-methylisocitrate dehydratase: PQO05_22590.
* (2S)-Ethylmalonyl-CoA <=> (2R)-Ethylmalonyl-CoA (R09979, EC 5.1.99.1). Catalysed by methylmalonyl-CoA/ethylmalonyl-CoA epimerase: mce.
* Oxaloacetate + Acetyl-CoA <=> Citrate. Citrate + CoA <=> Acetyl-CoA + H2O + Oxaloacetate (R00351, EC 2.3.3.1). Catalysed by citrate synthase: PQO05_19535.
* Isocitrate <=> Oxalosuccinate. Isocitrate + NADP+ <=> Oxalosuccinate + NADPH + H+ (R01899, EC 1.1.1.42). Catalysed by isocitrate dehydrogenase: PQO05_06435.
* Oxalosuccinate <=> 2-Oxoglutarate. Oxalosuccinate <=> 2-Oxoglutarate + CO2 (R00268, EC 1.1.1.42). Catalysed by isocitrate dehydrogenase: PQO05_06435.
* 2-Oxoglutarate <=> L-Glutamate. L-Glutamate + NADP+ + H2O <=> 2-Oxoglutarate + Ammonia + NADPH + H+ (R00248, EC 1.4.1.13, 1.4.1.3). Catalysed by glutamate dehydrogenase (NAD(P)+): PQO05_18690; glutamate synthase (NADPH) large chain: gltB (PQO05_11970); glutamate synthase (NADPH) small chain: PQO05_11975.
* Glutaryl-CoA <=> Crotonoyl-CoA. Glutaryl-CoA + Electron-transferring flavoprotein <=> Crotonoyl-CoA + Reduced electron-transferring flavoprotein + CO2 (R02488, EC 1.3.8.6). Catalysed by glutaryl-CoA dehydrogenase: PQO05_13760.
* L-Lysine <=> D-Lysine (R00460, EC 5.1.1.10). Catalysed by amino-acid racemase: PQO05_20555.
* L-2-Aminoadipate 6-semialdehyde <=> L-2-Aminoadipate (R13037). Catalysed by L-aminoadipate-semialdehyde dehydrogenase: PQO05_25795.
* Glycine <=> L-Serine. 5,10-Methylenetetrahydrofolate + Glycine + H2O <=> Tetrahydrofolate + L-Serine (R00945, EC 2.1.2.1). Catalysed by glycine hydroxymethyltransferase: PQO05_02630.
* 2-Phospho-D-glycerate <=> Phosphoenolpyruvate. 2-Phospho-D-glycerate <=> Phosphoenolpyruvate + H2O (R00658, EC 4.2.1.11). Catalysed by enolase 1/2/3: eno (PQO05_03935).
* Phenylacetic acid <=> Phenylacetyl-CoA. ATP + Phenylacetic acid + CoA <=> AMP + Diphosphate + Phenylacetyl-CoA (R02539, EC 6.2.1.30). Catalysed by phenylacetate-CoA ligase: PQO05_25250.
* (3S)-3-Hydroxyadipyl-CoA <=> 3-Oxoadipyl-CoA. (3S)-3-Hydroxyadipyl-CoA + NAD+ <=> 3-Oxoadipyl-CoA + NADH + H+ (R06941, EC 1.1.1.157). Catalysed by 3-hydroxybutyryl-CoA dehydrogenase: PQO05_15195.
* 3-Oxoadipyl-CoA <=> Succinyl-CoA. Succinyl-CoA + Acetyl-CoA <=> CoA + 3-Oxoadipyl-CoA (R00829, EC 2.3.1.16). Catalysed by acetyl-CoA acyltransferase: PQO05_16625.
* Acetate <=> Acetyl-CoA. ATP + Acetate + CoA <=> AMP + Diphosphate + Acetyl-CoA (R00235, EC 6.2.1.1). Catalysed by acetyl-CoA synthetase: acs (PQO05_21245).
* 10-Formyltetrahydrofolate <=> 5,10-Methenyltetrahydrofolate. 5,10-Methenyltetrahydrofolate + H2O <=> 10-Formyltetrahydrofolate + H+ (R01655, EC 3.5.4.9). Catalysed by methylenetetrahydrofolate dehydrogenase (NADP+) / methenyltetrahydrofolate cyclohydrolase: PQO05_13680.
* 5,10-Methenyltetrahydrofolate <=> 5,10-Methylenetetrahydrofolate. 5,10-Methylenetetrahydrofolate + NADP+ <=> 5,10-Methenyltetrahydrofolate + NADPH (R01220, EC 1.5.1.5). Catalysed by methylenetetrahydrofolate dehydrogenase (NADP+) / methenyltetrahydrofolate cyclohydrolase: PQO05_13680.
* 5,10-Methylenetetrahydrofolate <=> 5-Methyltetrahydrofolate. 5-Methyltetrahydrofolate + NAD+ <=> 5,10-Methylenetetrahydrofolate + NADH + H+ (R07168, EC 1.5.1.54). Catalysed by methylenetetrahydrofolate reductase (NADH): metF (PQO05_25900).
* Phosphoenolpyruvate <=> (2R)-O-Phospho-3-sulfolactate. (2R)-O-Phospho-3-sulfolactate <=> Sulfite + Phosphoenolpyruvate (R07476, EC 4.4.1.19). Catalysed by phosphosulfolactate synthase: PQO05_25805.
* (2R)-O-Phospho-3-sulfolactate <=> (2R)-3-Sulfolactate. (2R)-O-Phospho-3-sulfolactate + H2O <=> (2R)-3-Sulfolactate + Orthophosphate (R05789, EC 3.1.3.71). Catalysed by 2-phosphosulfolactate phosphatase: PQO05_26105.
* L-Aspartate <=> 4-Phospho-L-aspartate. ATP + L-Aspartate <=> ADP + 4-Phospho-L-aspartate (R00480, EC 2.7.2.4). Catalysed by aspartate kinase: PQO05_13740, PQO05_15790, PQO05_16110; bifunctional aspartokinase / homoserine dehydrogenase 1: thrA (PQO05_25925).
* 4-Phospho-L-aspartate <=> L-Aspartate 4-semialdehyde. L-Aspartate 4-semialdehyde + Orthophosphate + NADP+ <=> 4-Phospho-L-aspartate + NADPH + H+ (R02291, EC 1.2.1.11). Catalysed by aspartate-semialdehyde dehydrogenase: PQO05_23450.
* D-Galacturonate <=> D-Tagaturonate (R01983, EC 5.3.1.12). Catalysed by glucuronate isomerase: uxaC (PQO05_24235), uxaC (PQO05_24575).
* D-Altronate <=> 2-Dehydro-3-deoxy-D-gluconate. D-Altronate <=> 2-Dehydro-3-deoxy-D-gluconate + H2O (R01540, EC 4.2.1.7). Catalysed by altronate hydrolase: PQO05_09130, PQO05_24580.
* 3-Oxopropanoate <=> Acetyl-CoA. 3-Oxopropanoate + CoA + NAD+ <=> Acetyl-CoA + CO2 + NADH + H+ (R00705, EC 1.2.1.18, 1.2.1.27). Catalysed by malonate-semialdehyde dehydrogenase (acetylating) / methylmalonate-semialdehyde dehydrogenase: PQO05_14110.
* 3-Oxopropanoate <=> Acetyl-CoA. 3-Oxopropanoate + CoA + NADP+ <=> Acetyl-CoA + CO2 + NADPH + H+ (R00706, EC 1.2.1.18). Catalysed by malonate-semialdehyde dehydrogenase (acetylating) / methylmalonate-semialdehyde dehydrogenase: PQO05_14110.
* D-Fructose 6-phosphate <=> D-Fructose 1,6-bisphosphate. ATP + D-Fructose 6-phosphate <=> ADP + D-Fructose 1,6-bisphosphate (R00756, EC 2.7.1.11). Catalysed by 6-phosphofructokinase 1: pfkA (PQO05_20755), pfkA (PQO05_26345).
* Oxaloacetate <=> Phosphoenolpyruvate. ATP + Oxaloacetate <=> ADP + Phosphoenolpyruvate + CO2 (R00341, EC 4.1.1.49). Catalysed by phosphoenolpyruvate carboxykinase (ATP): pckA (PQO05_09060).
* (S)-Malate <=> Pyruvate + CO2. (S)-Malate + NADP+ <=> Pyruvate + CO2 + NADPH + H+ (R00216, EC 1.1.1.40). Catalysed by malate dehydrogenase (oxaloacetate-decarboxylating)(NADP+): PQO05_02705.
* (Z)-But-2-ene-1,2,3-tricarboxylate <=> (2S,3R)-3-Hydroxybutane-1,2,3-tricarboxylate. (2S,3R)-3-Hydroxybutane-1,2,3-tricarboxylate <=> (Z)-But-2-ene-1,2,3-tricarboxylate + H2O (R04425, EC 4.2.1.99). Catalysed by aconitate hydratase A / 2-methylisocitrate dehydratase: PQO05_22590.
* (S)-Malate <=> Oxaloacetate. (S)-Malate + Quinone <=> Oxaloacetate + Hydroquinone (R00361, EC 1.1.5.4). Catalysed by malate dehydrogenase (quinone): PQO05_12520.
* Pyruvate <=> Phosphoenolpyruvate. ATP + Pyruvate <=> ADP + Phosphoenolpyruvate (R00200, EC 2.7.1.40). Catalysed by pyruvate kinase: pyk (PQO05_01955).
* Pyruvate <=> Acetyl-CoA. Pyruvate + CoA + NAD+ <=> Acetyl-CoA + CO2 + NADH + H+ (R00209, EC 1.2.1.104). Catalysed by pyruvate dehydrogenase E1 component subunit alpha: pdhA (PQO05_25140); pyruvate dehydrogenase E1 component subunit beta: PQO05_26275; dihydrolipoyl dehydrogenase: lpdA (PQO05_12600), lpdA (PQO05_17350), lpdA (PQO05_21305); pyruvate dehydrogenase E2 component (dihydrolipoyllysine-residue acetyltransferase): PQO05_25135.
* (S)-3-Hydroxybutanoyl-CoA <=> Acetoacetyl-CoA. (S)-3-Hydroxybutanoyl-CoA + NADP+ <=> Acetoacetyl-CoA + NADPH + H+ (R01976, EC 1.1.1.157). Catalysed by 3-hydroxybutyryl-CoA dehydrogenase: PQO05_15195.
* L-Glutamate <=> L-Glutamine. 2 L-Glutamate + NADP+ <=> L-Glutamine + 2-Oxoglutarate + NADPH + H+ (R00114, EC 1.4.1.13). Catalysed by glutamate synthase (NADPH) large chain: gltB; glutamate synthase (NADPH) small chain: PQO05_11975.
* L-Glutamate <=> 2-Oxoglutarate. L-Glutamate + NAD+ + H2O <=> 2-Oxoglutarate + Ammonia + NADH + H+ (R00243, EC 1.4.1.3). Catalysed by glutamate dehydrogenase (NAD(P)+): PQO05_18690.
* 2-Oxoglutarate <=> Succinyl-CoA. 2-Oxoglutarate + CoA + NAD+ <=> Succinyl-CoA + CO2 + NADH + H+ (R08549, EC 1.2.1.105). Catalysed by 2-oxoglutarate dehydrogenase E1 component: PQO05_22135; dihydrolipoyl dehydrogenase: lpdA; 2-oxoglutarate dehydrogenase E2 component (dihydrolipoamide succinyltransferase): PQO05_14580, odhB (PQO05_22130).
* L-Glutamate <=> L-Glutamyl-tRNA(Glu). tRNA(Glu) + L-Glutamate + ATP <=> L-Glutamyl-tRNA(Glu) + Diphosphate + AMP (R05578, EC 6.1.1.17). Catalysed by glutamyl-tRNA synthetase: gltX (PQO05_25615).
* L-Glutamyl-tRNA(Glu) <=> (S)-4-Amino-5-oxopentanoate. L-Glutamyl-tRNA(Glu) + NADPH + H+ <=> (S)-4-Amino-5-oxopentanoate + tRNA(Glu) + NADP+ (R04109, EC 1.2.1.70). Catalysed by glutamyl-tRNA reductase: hemA (PQO05_21665).
* (S)-4-Amino-5-oxopentanoate <=> 5-Aminolevulinate. 5-Aminolevulinate <=> (S)-4-Amino-5-oxopentanoate (R02272, EC 5.4.3.8). Catalysed by glutamate-1-semialdehyde 2,1-aminomutase: PQO05_17995, hemL (PQO05_21650).
* 5-Aminolevulinate <=> Porphobilinogen. 2 5-Aminolevulinate <=> Porphobilinogen + 2 H2O (R00036, EC 4.2.1.24). Catalysed by porphobilinogen synthase: hemB (PQO05_21655).
